S-Adenosyl-L-Methionine Biosynthesis (SMP0435976)

Organism: Campylobacter concisus 13826
Category: Metabolite Pathway / Metabolic
Propagated by homology from SMP0000857

Summary:
S-adenosyl-L-methionine biosynthesis(SAM) is synthesized in the cytosol of the cell from L-methionine and ATP. This reaction is catalyzed by methionine adenosyltransferase. L methione is taken up from the environment through a complex reaction coupled transport and then proceeds too synthesize the s adenosylmethionine through a adenosylmethionine synthase. S-adenosylmethionine then interacts with a hydrogen ion through an adenosylmethionine decarboxylase resulting in a carbon dioxide and a S-adenosyl 3-methioninamine. This compound interacts with a putrescine through a spermidine synthase resulting in a spermidine, a hydrogen ion and a S-methyl-5'-thioadenosine. The latter compound is degraded by interacting with a water molecule through a 5' methylthioadenosine nucleosidase resulting in an adenine and a S-methylthioribose which is then release into the environment